# Cardiolipin Biosynthesis CL(14:1(9Z)/14:1(11Z)/15:1(9Z)/25:0) (SMP0009543, PW010401)

Organism: Saccharomyces cerevisiae
Category: Metabolite Pathway / Metabolic

## Description
The biosynthesis of cardiolipin (CL) begins in the endoplasmic reticulum. Glycerone phosphate interacts with an NADPH resulting in the release of NADP and glycerol 3-phosphate. Glycerol 3-phosphate reacts with glycerol-3-phosphate O-acyltransferase resulting in the release of 1-acyl-sn-glycerol 3-phosphate (lysophosphatidic acid or LysoPA). The resulting compound reacts with an acyl-CoA via lysophosphatidate acyltransferase, resulting in the release of a phosphatidic acid (PA or 1,2-diacyl-sn-glycerol 3-phosphate). Phosphatidic acid is transported to the mitochondrial outer membrane. Once in, it gets transported into the mitochondrial inner membrane. The phosphatidic acid reacts with cytidine triphosphate through a phosphatidate cytidyltransferase resulting in the release of a CDP-diacylglycerol (CDP-DG). The resulting compound reacts with a glycerol 3-phosphate through a CDP-diacylglycerol-glycerol-3-phosphate 3-phosphatidyltransferase resulting in the release of cytidine monophosphate and phosphatidylglycerophosphate (PGP). PGP reacts with phosphatidylglycerophosphatase GEP4 resulting in the release of phosphatidylglycerol (PG). PG reacts with a CDP-DG through a cardiolipin synthase resulting in the release of CL and cytidine monophosphate. Cardiolipin remodelling begins with the removal of an acyl chain to form 1-monolysocardiolipin (1-MLCL) via the lipase Cld1p. This is followed by the enzyme Taz1p transferring an acyl chain from a phospholipid (e.g. phosphatidylcholine) to reform cardiolipin.

## Proteins
Glycerol-3-phosphate O-acyltransferase 2 (GPT2, P36148); Glycerol-3-phosphate O-acyltransferase 1 (SCT1, P32784); acyl-CoA:lyso-phospholipid acyltransferase (ALE1, Q08548); Probable 1-acyl-sn-glycerol-3-phosphate acyltransferase (SLC1, P33333); Lipase 4 (TGL4, P36165); Lysophosphatidic acid:oleoyl-CoA acyltransferase 1 (LOA1, Q06508); Lipase 5 (TGL5, Q12043); CDP-diacylglycerol--glycerol-3-phosphate 3-phosphatidyltransferase (PGS1, P25578); Phosphatidate cytidylyltransferase, mitochondrial (TAM41, P53230); Phosphatidylglycerophosphatase GEP4, mitochondrial (GEP4, P38812); Protein UPS1, mitochondrial (UPS1, Q05776); Mitochondrial distribution and morphology protein 34 (MDM34, P53083); Phosphatidate cytidylyltransferase (CDS1, P38221); Mitochondrial distribution and morphology protein 35 (MDM35, O60200); Maintenance of mitochondrial morphology protein 1 (MMM1, P41800); Mitochondrial distribution and morphology protein 10 (MDM10, P18409); Mitochondrial distribution and morphology protein 12 (MDM12, Q92328); Cardiolipin synthase (CMP-forming) (CRD1, Q07560); lipase Cldp1 (CENPK1137D_3078, N1P9W4); transacylase Taz1p (CENPK1137D_1833, N1NWI7)

## Metabolites
(2E)-Hexadecenoyl-CoA; 1-MLCL(0:0/16:0/16:0/16:0); 1-palmitoylglycerol 3-phosphate; 2-MLCL(16:0/16:0/16:0/0:0); CDP-DG(14:1(9Z)/14:1(11Z)); CDP-DG(15:1(9Z)/25:0); CL(14:1(9Z)/14:1(11Z)/15:1(9Z)/25:0); Coenzyme A; Cytidine monophosphate; Cytidine triphosphate; Glycerol 3-phosphate; Glycerone phosphate; Hydrogen Ion; NADP; NADPH; PA(14:1(9Z)/14:1(11Z)); PG(16:0/16:0); PGP(16:0/16:0); Palmityl-CoA; Phosphate; Pyrophosphate; Water

## Steps
1. Hydrogen Ion + Glycerone phosphate + NADPH => NADP + Glycerol 3-phosphate
2. (2E)-Hexadecenoyl-CoA + Glycerol 3-phosphate => Coenzyme A + 1-palmitoylglycerol 3-phosphate; catalyst: Glycerol-3-phosphate O-acyltransferase (GPT2, SCT1)
3. Palmityl-CoA + 1-palmitoylglycerol 3-phosphate => Coenzyme A + PA(14:1(9Z)/14:1(11Z)); catalyst: oleoyl-CoA: lysophosphatidate acyltransferase (LOA1, ALE1, TGL4, SLC1, TGL5)
4. Transport: PA(14:1(9Z)/14:1(11Z)) [Endoplasmic Reticulum] => PA(14:1(9Z)/14:1(11Z)) [Mitochondrial Outer Membrane]; transporter: ERMES COMPLEX (MMM1, MDM12, MDM10, MDM34)
5. Transport: PA(14:1(9Z)/14:1(11Z)) [Mitochondrial Outer Membrane] => PA(14:1(9Z)/14:1(11Z)) [Inner Membrane]; transporter: Ups1/Mdm35p heterodimer (UPS1, MDM35)
6. Cytidine triphosphate + Hydrogen Ion + PA(14:1(9Z)/14:1(11Z)) => CDP-DG(14:1(9Z)/14:1(11Z)) + Pyrophosphate; catalyst: Phosphatidate cytidylyltransferase (CDS1, TAM41); EC 2.7.7.41
7. CDP-DG(14:1(9Z)/14:1(11Z)) + Glycerol 3-phosphate => Cytidine monophosphate + PGP(16:0/16:0) + Hydrogen Ion; catalyst: CDP-diacylglycerol--glycerol-3-phosphate 3-phosphatidyltransferase (PGS1); EC 2.7.8.5
8. Water + PGP(16:0/16:0) => PG(16:0/16:0) + Phosphate; catalyst: Phosphatidylglycerophosphatase GEP4, mitochondrial (GEP4); EC 3.1.3.27
9. PG(16:0/16:0) + CDP-DG(15:1(9Z)/25:0) => Cytidine monophosphate + CL(14:1(9Z)/14:1(11Z)/15:1(9Z)/25:0) + Hydrogen Ion; catalyst: Cardiolipin synthase (CMP-forming) (CRD1); EC 2.7.8.41
10. CL(14:1(9Z)/14:1(11Z)/15:1(9Z)/25:0) => CL(14:1(9Z)/14:1(11Z)/15:1(9Z)/25:0) (the change is not specified)
11. CL(14:1(9Z)/14:1(11Z)/15:1(9Z)/25:0) => 1-MLCL(0:0/16:0/16:0/16:0); catalyst: lipase Cldp1 (CENPK1137D_3078)
12. 1-MLCL(0:0/16:0/16:0/16:0) => 2-MLCL(16:0/16:0/16:0/0:0)
13. 2-MLCL(16:0/16:0/16:0/0:0) => 2-MLCL(16:0/16:0/16:0/0:0) (the change is not specified)
14. 2-MLCL(16:0/16:0/16:0/0:0) => CL(14:1(9Z)/14:1(11Z)/15:1(9Z)/25:0); catalyst: transacylase Taz1p (CENPK1137D_1833)

## References
PMID 8196651, PMID 7961476, PMID 15210723, PMID 7476212, PMID 8789261, PMID 9169874, PMID 11544256, PMID 8196765, PMID 24374639, PMID 7608137, PMID 1332308, PMID 8972579, PMID 8203164